One subsystem of eco_Lim_v7 (matthewmoore1/Limonene-Project), a genome-scale metabolic model of Escherichia coli str. K-12 substr. MG1655: 6 reactions and 11 genes.
The model file names no subsystems; reactions are grouped by the subsystem or pathway that their identifiers have in BiGG, VMH, KEGG or MetaCyc, so a group may be only a fragment of its pathway.

1. glutaminase, EC 1.4.1.13, 1.4.7.1, 3.5.1.2
   L-Glutamine + H2O → L-Glutamate + Ammonium  (periplasm)
   Genes: ansB [b2957]

2. glutamine synthetase, EC 6.3.1.2
   ATP + L-Glutamate + Ammonium → ADP + L-Glutamine + H+ + Phosphate  (cytoplasm)
   Genes: glnA [b3870] or puuA [b1297]

3. glutaminase, EC 1.4.1.13, 1.4.7.1, 3.5.1.2
   L-Glutamine + H2O → L-Glutamate + Ammonium  (cytoplasm)
   Genes: pabB [b1812] or glsA [b0485] or glsB [b1524]

4. Glutamate Decarboxylase, EC 4.1.1.15
   L-Glutamate + H+ → 4-Aminobutanoate + CO2  (cytoplasm)
   Genes: gadA [b3517] or gadB [b1493]

5. glutamate dehydrogenase (NADP), EC 1.4.1.13, 1.4.1.3, 1.4.1.4
   L-Glutamate + H2O + NADP+ ⇌ 2-Oxoglutarate + H+ + NADPH + Ammonium  (cytoplasm)
   Genes: gdhA [b1761]

6. glutamate synthase (NADPH), EC 1.4.1.13
   2-Oxoglutarate + L-Glutamine + H+ + NADPH → 2 L-Glutamate + NADP+  (cytoplasm)
   Genes: gltB [b3212] and gltD [b3213]

Subsystem: Glutamate metabolism